2702.101 (emmamglass/Gardnerella_Pangenome): Tyrosine metabolism
Organism: Gardnerella vaginalis
5 reactions and 5 genes.
The model file names no subsystems; reactions are grouped by the subsystem or pathway that their identifiers have in BiGG, VMH, KEGG or MetaCyc, so a group may be only a fragment of its pathway.
Identifiers like sye:Syncc9902_1470 are KEGG genes, often of other species, which seem to stand in for this genome's matching genes.

1. 3-(4-Hydroxyphenyl)pyruvate keto-enol-isomerase (rxn02397_c), EC 5.3.2.1
   p-hydroxyphenylpyruvate -> 4-Hydroxy-enol-phenylpyruvate  (cytosol)
   Genes: sye:Syncc9902_1470

2. 3,4-Dihydroxyphenylglycolaldehyde Reductase (rxn38318_c), EC 1.1.1.1
   3,4-Dihydroxymandelaldehyde + NADH + H+ <-> 3,4-Dihydroxyphenylethyleneglycol + NAD  (cytosol)
   Genes: gvh:HMPREF9231_0240 or gvg:HMPREF0421_20841

3. 3,4-Dihydroxy-L-Phenylalanine:Oxygen 4,5-Oxidoreductase (Recyclizing) (rxn01494_c), EC 1.13.11.-, 1.13.11.29
   L-Dopa + O2 -> 4-(L-Alanin-3-yl)-2-hydroxy-cis,cis-muconate 6-semialdehyde + H+  (cytosol)
   Genes: mtv:RVBD_0781

4. 5-Oxopent-3-ene-1,2,5-tricarboxylate carboxy-lyase (rxn03041_c), EC 4.1.1.68
   5-Carboxy-2-oxohept-3-enedioate + H+ -> 2-Hydroxyhepta-2,4-dienedioate + CO2  (cytosol)
   Genes: aad:TC41_0457

5. rxn02885 (rxn02885_c), EC 5.3.2.M1, 5.3.3.-
   2-Oxohept-3-enedioate <-> 2-Hydroxyhepta-2,4-dienedioate  (cytosol)
   Genes: aad:TC41_0457